Biosynthesis of secondary metabolites - Naumovozyma dairenensis (part 2 of 3)
KEGG pathway ndi01110
Organism: Naumovozyma dairenensis (Eukaryotes > Fungi > Ascomycetes > Saccharomycetes)
Derived from the reference map by orthology, which does not show that the pathway is active here.

## Pantothenate biosynthesis, valine/L-aspartate => pantothenate (module M00119, partly present)
(5) (R)-Pantoate + beta-Alanine <=> Pantothenate. ATP + (R)-Pantoate + beta-Alanine <=> AMP + Diphosphate + Pantothenate (R02473, EC 6.3.2.1). Catalysed by pantoate--beta-alanine ligase: NDAI0F00320 (NDAI_0F00320).

## Ornithine-ammonia cycle (module M00978, partly present)
(1) Ammonia <=> L-Glutamine. ATP + L-Glutamate + Ammonia <=> ADP + Orthophosphate + L-Glutamine (R00253, EC 6.3.1.2). Catalysed by glutamine synthetase: NDAI0A01290 (NDAI_0A01290).
(2) L-Glutamine <=> Carbamoyl phosphate. 2 ATP + L-Glutamine + HCO3- + H2O <=> 2 ADP + Orthophosphate + L-Glutamate + Carbamoyl phosphate (R00575, EC 6.3.5.5). Catalysed by carbamoyl-phosphate synthase large subunit: NDAI0D00360 (NDAI_0D00360); carbamoyl-phosphate synthase small subunit: NDAI0E00620 (NDAI_0E00620); carbamoyl-phosphate synthase / aspartate carbamoyltransferase: NDAI0G06170 (NDAI_0G06170).
(3) Carbamoyl phosphate <=> L-Citrulline. Carbamoyl phosphate + L-Ornithine <=> Orthophosphate + L-Citrulline (R01398, EC 2.1.3.3). Catalysed by ornithine carbamoyltransferase: NDAI0G05540 (NDAI_0G05540).
(4) L-Citrulline <=> N-(L-Arginino)succinate. ATP + L-Citrulline + L-Aspartate <=> AMP + Diphosphate + N-(L-Arginino)succinate (R01954, EC 6.3.4.5). Catalysed by argininosuccinate synthase: NDAI0G02980 (NDAI_0G02980).
(5) N-(L-Arginino)succinate <=> L-Arginine. N-(L-Arginino)succinate <=> Fumarate + L-Arginine (R01086, EC 4.3.2.1). Catalysed by argininosuccinate lyase: NDAI0G05940 (NDAI_0G05940).
(6) L-Arginine <=> CO2 + Ammonia. Reaction R13308. No gene is listed for this step.

## Further reactions
  Cycloartenol <=> 24-Methylidenecycloartanol. Cycloartenol + S-Adenosyl-L-methionine <=> 24-Methylidenecycloartanol + S-Adenosyl-L-homocysteine (R07481, EC 2.1.1.41). Catalysed by sterol 24-C-methyltransferase: NDAI0C01050.
  Obtusifoliol <=> 4alpha-Methyl-5alpha-ergosta-8,14,24(28)-trien-3beta-ol. Obtusifoliol + 3 [Reduced NADPH---hemoprotein reductase] + 3 Oxygen <=> 4alpha-Methyl-5alpha-ergosta-8,14,24(28)-trien-3beta-ol + Formate + 3 [Oxidized NADPH---hemoprotein reductase] + 4 H2O (R05731, EC 1.14.14.154). Catalysed by sterol 14alpha-demethylase: NDAI0F01100.
  4alpha-Methyl-5alpha-ergosta-8,14,24(28)-trien-3beta-ol <=> 4alpha-Methylfecosterol. 4alpha-Methyl-5alpha-ergosta-8,14,24(28)-trien-3beta-ol + NADPH + H+ <=> 4alpha-Methylfecosterol + NADP+ (R07483, EC 1.3.1.70). Catalysed by Delta14-sterol reductase: NDAI0A07170.
  Delta7-Avenasterol <=> 5-Dehydroavenasterol. Delta7-Avenasterol + 2 Ferrocytochrome b5 + Oxygen + 2 H+ <=> 5-Dehydroavenasterol + 2 Ferricytochrome b5 + 2 H2O (R07486, EC 1.14.19.20). Catalysed by Delta7-sterol 5-desaturase: NDAI0C06430.
  OPC8-CoA <=> trans-2-Enoyl-OPC8-CoA. OPC8-CoA + FAD <=> trans-2-Enoyl-OPC8-CoA + FADH2 (R07888, EC 1.3.3.6). Catalysed by acyl-CoA oxidase: NDAI0I02880 (NDAI_0I02880).
  3-Oxo-OPC8-CoA <=> OPC6-CoA. OPC6-CoA + Acetyl-CoA <=> CoA + 3-Oxo-OPC8-CoA (R07891, EC 2.3.1.16). Catalysed by acetyl-CoA acyltransferase 1: NDAI0C02520.
  OPC6-CoA <=> trans-2-Enoyl-OPC6-CoA. OPC6-CoA + FAD <=> trans-2-Enoyl-OPC6-CoA + FADH2 (R07892, EC 1.3.3.6). Catalysed by acyl-CoA oxidase: NDAI0I02880.
  3-Oxo-OPC6-CoA <=> OPC4-CoA. OPC4-CoA + Acetyl-CoA <=> CoA + 3-Oxo-OPC6-CoA (R07895, EC 2.3.1.16). Catalysed by acetyl-CoA acyltransferase 1: NDAI0C02520.
  OPC4-CoA <=> trans-2-Enoyl-OPC4-CoA. OPC4-CoA + FAD <=> trans-2-Enoyl-OPC4-CoA + FADH2 (R07896, EC 1.3.3.6). Catalysed by acyl-CoA oxidase: NDAI0I02880.
  3-Oxo-OPC4-CoA <=> (+)-7-Isojasmonic acid CoA. (+)-7-Isojasmonic acid CoA + Acetyl-CoA <=> CoA + 3-Oxo-OPC4-CoA (R07899, EC 2.3.1.16). Catalysed by acetyl-CoA acyltransferase 1: NDAI0C02520.
  L-Glutamate <=> L-Glutamyl-tRNA(Glu). tRNA(Glu) + L-Glutamate + ATP <=> L-Glutamyl-tRNA(Glu) + Diphosphate + AMP (R05578, EC 6.1.1.17). Catalysed by glutamyl-tRNA synthetase: NDAI0A08460 (NDAI_0A08460), NDAI0I03250 (NDAI_0I03250).
  4-Hydroxybenzoate + all-trans-Polyprenyl diphosphate <=> 4-Hydroxy-3-polyprenylbenzoate. all-trans-Polyprenyl diphosphate + 4-Hydroxybenzoate <=> 4-Hydroxy-3-polyprenylbenzoate + Diphosphate (R05000, EC 2.5.1.39). Catalysed by 4-hydroxybenzoate polyprenyltransferase: NDAI0K02330 (NDAI_0K02330).
  2-Methoxy-6-all-trans-polyprenyl-1,4-benzoquinol <=> 5-Methoxy-2-methyl-3-(all-trans-polyprenyl)benzene-1,4-diol. S-Adenosyl-L-methionine + 2-Methoxy-6-all-trans-polyprenyl-1,4-benzoquinol <=> S-Adenosyl-L-homocysteine + 5-Methoxy-2-methyl-3-(all-trans-polyprenyl)benzene-1,4-diol (R09737, EC 2.1.1.201). Catalysed by 2-methoxy-6-polyprenyl-1,4-benzoquinol methylase: NDAI0E00340 (NDAI_0E00340).
  5-Methoxy-2-methyl-3-(all-trans-polyprenyl)benzene-1,4-diol <=> 3-Demethylubiquinol. 5-Methoxy-2-methyl-3-(all-trans-polyprenyl)benzene-1,4-diol + Reduced acceptor + Oxygen <=> 3-Demethylubiquinol + Acceptor + H2O (R12067, EC 1.14.99.60). Catalysed by 3-demethoxyubiquinol 3-hydroxylase: NDAI0C01540 (NDAI_0C01540).
  D-Fructose 6-phosphate <=> D-Mannose 6-phosphate. D-Mannose 6-phosphate <=> D-Fructose 6-phosphate (R00772, EC 5.3.1.8). Catalysed by mannose-6-phosphate isomerase: NDAI0H02110 (NDAI_0H02110).
  D-Mannose 6-phosphate <=> D-Mannose 1-phosphate (R01818, EC 5.4.2.8). Catalysed by phosphomannomutase: NDAI0G01700 (NDAI_0G01700).
  D-Mannose 1-phosphate <=> GDP-mannose. GTP + D-Mannose 1-phosphate <=> Diphosphate + GDP-mannose (R00885, EC 2.7.7.13). Catalysed by mannose-1-phosphate guanylyltransferase: NDAI0D04440 (NDAI_0D04440), NDAI0J02140 (NDAI_0J02140).
  L-Methionine <=> S-Adenosyl-L-methionine. Orthophosphate + Diphosphate + S-Adenosyl-L-methionine <=> ATP + L-Methionine + H2O (R00177, EC 2.5.1.6). Catalysed by S-adenosylmethionine synthetase: NDAI0F04340 (NDAI_0F04340).
  Amylose <=> Starch (R02110, EC 2.4.1.18). Catalysed by 1,4-alpha-glucan branching enzyme: NDAI0D01150 (NDAI_0D01150).
  L-Arogenate <=> L-Phenylalanine. L-Arogenate <=> L-Phenylalanine + H2O + CO2 (R00691, EC 4.2.1.51). Catalysed by prephenate dehydratase: NDAI0G01530.
  O-Acetyl-L-serine + Hydrogen sulfide <=> L-Cysteine. O-Acetyl-L-serine + Hydrogen sulfide <=> L-Cysteine + Acetate (R00897, EC 2.5.1.47). Catalysed by cysteine synthase: NDAI0K02590 (NDAI_0K02590); O-acetylhomoserine/O-acetylserine sulfhydrylase: NDAI0D02880 (NDAI_0D02880).
  trans,trans-Farnesyl diphosphate <=> ditrans,polycis-Polyprenyl diphosphate. trans,trans-Farnesyl diphosphate + n Isopentenyl diphosphate <=> ditrans,polycis-Polyprenyl diphosphate + n Diphosphate (R05556, EC 2.5.1.87). Catalysed by ditrans,polycis-polyprenyl diphosphate synthase: NDAI0G01550 (NDAI_0G01550), NDAI0H02320 (NDAI_0H02320); dehydrodolichyl diphosphate syntase complex subunit NUS1: NDAI0A02900 (NDAI_0A02900).
  trans,trans-Farnesyl diphosphate <=> all-trans-Hexaprenyl diphosphate. trans,trans-Farnesyl diphosphate + 3 Isopentenyl diphosphate <=> all-trans-Hexaprenyl diphosphate + 3 Diphosphate (R09245, EC 2.5.1.83). Catalysed by hexaprenyl diphosphate synthase: NDAI0A06570 (NDAI_0A06570).
  trans,trans-Farnesyl diphosphate <=> S-Farnesyl protein. trans,trans-Farnesyl diphosphate + Protein-cysteine <=> S-Farnesyl protein + Diphosphate (R09844, EC 2.5.1.58). Catalysed by protein farnesyltransferase subunit beta: NDAI0B03130 (NDAI_0B03130); protein farnesyltransferase/geranylgeranyltransferase type-1 subunit alpha: NDAI0C00210 (NDAI_0C00210).
  S-Farnesyl protein <=> Protein C-terminal S-farnesyl-L-cysteine. S-Farnesyl protein + H2O <=> Protein C-terminal S-farnesyl-L-cysteine + Peptide (R09845, EC 3.4.24.84). Catalysed by STE24 endopeptidase: NDAI0D00300 (NDAI_0D00300); intramembrane prenyl-peptidase: NDAI0K00460 (NDAI_0K00460).
  Protein C-terminal S-farnesyl-L-cysteine <=> Protein C-terminal S-farnesyl-L-cysteine methyl ester. S-Adenosyl-L-methionine + Protein C-terminal S-farnesyl-L-cysteine <=> S-Adenosyl-L-homocysteine + Protein C-terminal S-farnesyl-L-cysteine methyl ester (R04496, EC 2.1.1.100). Catalysed by protein-S-isoprenylcysteine O-methyltransferase: NDAI0A04160 (NDAI_0A04160).
  Lanosterol <=> 4,4-Dimethyl-5alpha-cholesta-8,14,24-trien-3beta-ol. Lanosterol + 6 Reduced ferredoxin + 6 H+ + 3 Oxygen <=> 4,4-Dimethyl-5alpha-cholesta-8,14,24-trien-3beta-ol + Formate + 6 Oxidized ferredoxin + 4 H2O (R12323, EC 1.14.15.36). Catalysed by sterol 14alpha-demethylase: NDAI0F01100.
  Acyl-carrier protein + Malonyl-CoA <=> Malonyl-[acyl-carrier protein]. Malonyl-CoA + Acyl-carrier protein <=> CoA + Malonyl-[acyl-carrier protein] (R01626, EC 2.3.1.39). Catalysed by [acyl-carrier-protein] S-malonyltransferase: NDAI0E01410 (NDAI_0E01410).
  Acetyl-CoA <=> Malonyl-CoA. ATP + Acetyl-CoA + HCO3- <=> ADP + Orthophosphate + Malonyl-CoA (R00742, EC 6.4.1.2). Catalysed by acetyl-CoA carboxylase / biotin carboxylase 1: NDAI0I00570 (NDAI_0I00570).
  Acetaldehyde <=> Acetate. Acetaldehyde + NAD+ + H2O <=> Acetate + NADH + H+ (R00710, EC 1.2.1.3). Catalysed by aldehyde dehydrogenase (NAD+): NDAI0A03250 (NDAI_0A03250), NDAI0A08890 (NDAI_0A08890), NDAI0E02900 (NDAI_0E02900), NDAI0E04930 (NDAI_0E04930), NDAI0H02390 (NDAI_0H02390), NDAI0H03250 (NDAI_0H03250).
  Acetate <=> Acetyl-CoA. ATP + Acetate + CoA <=> AMP + Diphosphate + Acetyl-CoA (R00235, EC 6.2.1.1). Catalysed by acetyl-CoA synthetase: NDAI0A01240 (NDAI_0A01240), NDAI0G02350 (NDAI_0G02350), NDAI0H02010 (NDAI_0H02010).
  Propanoyl-CoA + Acetyl-CoA <=> 2-Methylacetoacetyl-CoA. Propanoyl-CoA + Acetyl-CoA <=> CoA + 2-Methylacetoacetyl-CoA (R00927, EC 2.3.1.16). Catalysed by acetyl-CoA acyltransferase 1: NDAI0C02520.
  Very-long-chain acyl-CoA + Malonyl-CoA <=> Very-long-chain 3-oxoacyl-CoA. Very-long-chain acyl-CoA + Malonyl-CoA <=> Very-long-chain 3-oxoacyl-CoA + CO2 + CoA (R10825, EC 2.3.1.199). Catalysed by fatty acid elongase 2: NDAI0A00730 (NDAI_0A00730); fatty acid elongase 3: NDAI0D04530 (NDAI_0D04530), NDAI0J02040 (NDAI_0J02040).
  Malonyl-CoA <=> Dodecanoyl-[acyl-carrier protein]. Malonyl-CoA + Acetyl-CoA <=> Dodecanoyl-[acyl-carrier protein] (R11671). Catalysed by 3-oxoacyl-[acyl-carrier protein] reductase: NDAI0C00710 (NDAI_0C00710); [acyl-carrier-protein] S-malonyltransferase: NDAI0E01410.
  4-Hydroxybenzoate + all-trans-Nonaprenyl diphosphate <=> 3-Nonaprenyl-4-hydroxybenzoate. all-trans-Nonaprenyl diphosphate + 4-Hydroxybenzoate <=> Diphosphate + 3-Nonaprenyl-4-hydroxybenzoate (R07273, EC 2.5.1.39). Catalysed by 4-hydroxybenzoate polyprenyltransferase: NDAI0K02330.
  L-Phenylalanine <=> Phenylpyruvate. L-Phenylalanine + Pyruvate <=> Phenylpyruvate + L-Alanine (R00692, EC 2.6.1.58). Catalysed by aromatic amino acid aminotransferase II: NDAI0B04550.
  L-Aspartate <=> Oxaloacetate. L-Aspartate + 2-Oxoglutarate <=> Oxaloacetate + L-Glutamate (R00355, EC 2.6.1.1). Catalysed by aspartate aminotransferase, cytoplasmic: NDAI0E01910; aspartate aminotransferase, mitochondrial: NDAI0H02180, NDAI0K02720.
  Oxaloacetate <=> Phosphoenolpyruvate. ATP + Oxaloacetate <=> ADP + Phosphoenolpyruvate + CO2 (R00341, EC 4.1.1.49). Catalysed by phosphoenolpyruvate carboxykinase (ATP): NDAI0E05080 (NDAI_0E05080).
  Pyruvate <=> Phosphoenolpyruvate. ATP + Pyruvate <=> ADP + Phosphoenolpyruvate (R00200, EC 2.7.1.40). Catalysed by pyruvate kinase: NDAI0E03940 (NDAI_0E03940), NDAI0H01150 (NDAI_0H01150).
  Pyruvate <=> Acetyl-CoA. Pyruvate + CoA + NAD+ <=> Acetyl-CoA + CO2 + NADH + H+ (R00209, EC 1.2.1.104). Catalysed by pyruvate dehydrogenase E1 component subunit alpha: NDAI0B02340 (NDAI_0B02340); pyruvate dehydrogenase E1 component subunit beta: NDAI0F01830 (NDAI_0F01830); dihydrolipoyl dehydrogenase: NDAI0C06400; pyruvate dehydrogenase E2 component (dihydrolipoyllysine-residue acetyltransferase): NDAI0F02400 (NDAI_0F02400).
  L-Tyrosine <=> 3-(4-Hydroxyphenyl)pyruvate. L-Tyrosine + 2-Oxoglutarate <=> 3-(4-Hydroxyphenyl)pyruvate + L-Glutamate (R00734, EC 2.6.1.1, 2.6.1.5, 2.6.1.57, 2.6.1.9). Catalysed by histidinol-phosphate aminotransferase: NDAI0B03730; aromatic amino acid aminotransferase I / 2-aminoadipate transaminase: NDAI0I02830; aromatic amino acid aminotransferase II: NDAI0B04550; aspartate aminotransferase, cytoplasmic: NDAI0E01910; aspartate aminotransferase, mitochondrial: NDAI0H02180, NDAI0K02720.
  L-Tyrosine <=> 3-(4-Hydroxyphenyl)pyruvate. L-Tyrosine + Pyruvate <=> 3-(4-Hydroxyphenyl)pyruvate + L-Alanine (R09254, EC 2.6.1.58). Catalysed by aromatic amino acid aminotransferase II: NDAI0B04550.
  Geranylgeranyl diphosphate <=> all-trans-Hexaprenyl diphosphate. Geranylgeranyl diphosphate + 2 Isopentenyl diphosphate <=> all-trans-Hexaprenyl diphosphate + 2 Diphosphate (R09246, EC 2.5.1.82). Catalysed by hexaprenyl diphosphate synthase: NDAI0A06570.
  Dimethylallyl diphosphate <=> tRNA containing 6-isopentenyladenosine. Dimethylallyl diphosphate + tRNA adenine <=> Diphosphate + tRNA containing 6-isopentenyladenosine (R01122, EC 2.5.1.75). Catalysed by tRNA dimethylallyltransferase: NDAI0E00900 (NDAI_0E00900).
  Menaquinone <=> Menaquinol. Menaquinone + H+ + NADH <=> Menaquinol + NAD+ (R02964, EC 1.6.5.2). Catalysed by NAD(P)H dehydrogenase (quinone): NDAI0A05780 (NDAI_0A05780), NDAI0D01320 (NDAI_0D01320), NDAI0G04400 (NDAI_0G04400).
  Phylloquinol <=> Phylloquinone. Phylloquinone + NADH + H+ <=> Phylloquinol + NAD+ (R03816, EC 1.6.5.2). Catalysed by NAD(P)H dehydrogenase (quinone): NDAI0A05780, NDAI0D01320, NDAI0G04400.
  L-Glutamate <=> 2-Oxoglutarate. 2 L-Glutamate + NAD+ <=> L-Glutamine + 2-Oxoglutarate + NADH + H+ (R00093, EC 1.4.1.14). Catalysed by glutamate synthase (NADH): NDAI0A01860 (NDAI_0A01860).
  2-Oxoglutarate <=> (R)-2-Hydroxybutane-1,2,4-tricarboxylate. Acetyl-CoA + H2O + 2-Oxoglutarate <=> (R)-2-Hydroxybutane-1,2,4-tricarboxylate + CoA (R00271, EC 2.3.3.14). Catalysed by homocitrate synthase: NDAI0A02240 (NDAI_0A02240), NDAI0A02990 (NDAI_0A02990).
  (R)-2-Hydroxybutane-1,2,4-tricarboxylate <=> (Z)-But-1-ene-1,2,4-tricarboxylate. (R)-2-Hydroxybutane-1,2,4-tricarboxylate <=> (Z)-But-1-ene-1,2,4-tricarboxylate + H2O (R03444, EC 4.2.1.-). Catalysed by homoaconitase: NDAI0K02930 (NDAI_0K02930).
  2-Oxoglutarate <=> Succinyl-CoA. 2-Oxoglutarate + CoA + NAD+ <=> Succinyl-CoA + CO2 + NADH + H+ (R08549, EC 1.2.1.105). Catalysed by 2-oxoglutarate dehydrogenase E1 component: NDAI0B03810 (NDAI_0B03810); dihydrolipoyl dehydrogenase: NDAI0C06400; 2-oxoglutarate dehydrogenase E2 component (dihydrolipoamide succinyltransferase): NDAI0J00970 (NDAI_0J00970).
  L-Glutamate <=> L-Glutamyl 5-phosphate. ATP + L-Glutamate <=> ADP + L-Glutamyl 5-phosphate (R00239, EC 2.7.2.11). Catalysed by glutamate 5-kinase: NDAI0C02210 (NDAI_0C02210), NDAI0C04120 (NDAI_0C04120).
  L-Glutamate <=> N-Acetyl-L-glutamate. Acetyl-CoA + L-Glutamate <=> CoA + N-Acetyl-L-glutamate (R00259, EC 2.3.1.1). Catalysed by amino-acid N-acetyltransferase: NDAI0G05660 (NDAI_0G05660); glutamate N-acetyltransferase / amino-acid N-acetyltransferase: NDAI0G04610 (NDAI_0G04610).
  N-Acetyl-L-glutamate <=> N-Acetyl-L-glutamate 5-phosphate. ATP + N-Acetyl-L-glutamate <=> ADP + N-Acetyl-L-glutamate 5-phosphate (R02649, EC 2.7.2.8). Catalysed by N-acetyl-gamma-glutamyl-phosphate reductase / acetylglutamate kinase: NDAI0E04870 (NDAI_0E04870).
  Uroporphyrinogen I <=> Coproporphyrinogen I. Uroporphyrinogen I <=> Coproporphyrinogen I + 4 CO2 (R04972, EC 4.1.1.37). Catalysed by uroporphyrinogen decarboxylase: NDAI0A05610.
  Coproporphyrinogen III <=> Coproporphyrin III. Coproporphyrinogen III + 3 Oxygen <=> Coproporphyrin III + 3 Hydrogen peroxide (R04178, EC 1.3.3.15). Catalysed by protoporphyrinogen/coproporphyrinogen III oxidase: NDAI0E03610.
  Heme <=> Heme O. Heme + H2O + trans,trans-Farnesyl diphosphate <=> Heme O + Diphosphate (R07411, EC 2.5.1.141). Catalysed by heme o synthase: NDAI0K01130 (NDAI_0K01130).
  Heme O <=> Heme A. Heme O + H2O + 2 Acceptor <=> Heme A + 2 Reduced acceptor (R07412, EC 1.17.99.9). Catalysed by heme a synthase: NDAI0B03040 (NDAI_0B03040).
  3-Phospho-D-glycerate <=> 3-Phospho-D-glyceroyl phosphate. ATP + 3-Phospho-D-glycerate <=> ADP + 3-Phospho-D-glyceroyl phosphate (R01512, EC 2.7.2.3). Catalysed by phosphoglycerate kinase: NDAI0G05010 (NDAI_0G05010).
  3-Phospho-D-glycerate <=> 3-Phosphonooxypyruvate. 3-Phospho-D-glycerate + NAD+ <=> 3-Phosphonooxypyruvate + NADH + H+ (R01513, EC 1.1.1.95). Catalysed by D-3-phosphoglycerate dehydrogenase / 2-oxoglutarate reductase: NDAI0A02360 (NDAI_0A02360), NDAI0A03110 (NDAI_0A03110).
  L-Serine <=> Pyruvate. L-Serine <=> Pyruvate + Ammonia (R00220, EC 4.3.1.17, 4.3.1.19). Catalysed by threonine dehydratase: NDAI0A01810 (NDAI_0A01810); L-serine/L-threonine ammonia-lyase: NDAI0A00120 (NDAI_0A00120), NDAI0K02950 (NDAI_0K02950).
  L-Serine <=> O-Phospho-L-serine. O-Phospho-L-serine + H2O <=> L-Serine + Orthophosphate (R00582, EC 3.1.3.3). Catalysed by phosphoserine phosphatase: NDAI0D02310 (NDAI_0D02310).
  O-Phospho-L-serine <=> 3-Phosphonooxypyruvate. O-Phospho-L-serine + 2-Oxoglutarate <=> 3-Phosphonooxypyruvate + L-Glutamate (R04173, EC 2.6.1.52). Catalysed by phosphoserine aminotransferase: NDAI0D02690 (NDAI_0D02690).
  L-Serine <=> L-Cysteine. L-Serine + Hydrogen sulfide <=> L-Cysteine + H2O (R00891, EC 4.2.1.22). Catalysed by cystathionine beta-synthase: NDAI0H00500 (NDAI_0H00500).
  L-Serine <=> L-Cystathionine. L-Serine + L-Homocysteine <=> L-Cystathionine + H2O (R01290, EC 4.2.1.22). Catalysed by cystathionine beta-synthase: NDAI0H00500.
  L-Cystathionine <=> L-Cysteine. L-Cystathionine + H2O <=> L-Cysteine + Ammonia + 2-Oxobutanoate (R01001, EC 4.4.1.1). Catalysed by cystathionine gamma-lyase: NDAI0H02400 (NDAI_0H02400).
  2-Oxo-5-methylthiopentanoic acid <=> Homomethionine. 2-Oxo-5-methylthiopentanoic acid + L-Amino acid <=> Homomethionine + 2-Oxo acid (R08622, EC 2.6.1.-). Catalysed by branched-chain amino acid aminotransferase: NDAI0D03470, NDAI0J02960.
  L-Homocysteine <=> L-Methionine. 5-Methyltetrahydropteroyltri-L-glutamate + L-Homocysteine <=> Tetrahydropteroyltri-L-glutamate + L-Methionine (R04405, EC 2.1.1.14). Catalysed by 5-methyltetrahydropteroyltriglutamate--homocysteine methyltransferase: NDAI0A01730 (NDAI_0A01730).
  L-Homocysteine <=> L-Methionine. S-Methyl-L-methionine + L-Homocysteine <=> 2 L-Methionine (R11063, EC 2.1.1.10). Catalysed by homocysteine S-methyltransferase: NDAI0F00250 (NDAI_0F00250).
  2-Phospho-D-glycerate <=> Phosphoenolpyruvate. 2-Phospho-D-glycerate <=> Phosphoenolpyruvate + H2O (R00658, EC 4.2.1.11). Catalysed by enolase 1/2/3: NDAI0C03420 (NDAI_0C03420).
  2-Phospho-D-glycerate <=> 3-Phospho-D-glycerate (R01518, EC 5.4.2.11). Catalysed by 2,3-bisphosphoglycerate-dependent phosphoglycerate mutase: NDAI0C03860 (NDAI_0C03860), NDAI0G02990 (NDAI_0G02990).
  Ammonia <=> L-Glutamine. L-Glutamine + H2O <=> L-Glutamate + Ammonia (R00256, EC 6.3.5.5). Catalysed by carbamoyl-phosphate synthase large subunit: NDAI0D00360; carbamoyl-phosphate synthase small subunit: NDAI0E00620; carbamoyl-phosphate synthase / aspartate carbamoyltransferase: NDAI0G06170.
  L-Proline <=> (S)-1-Pyrroline-5-carboxylate. L-Proline + NAD+ <=> (S)-1-Pyrroline-5-carboxylate + NADH + H+ (R01248, EC 1.5.1.2). Catalysed by pyrroline-5-carboxylate reductase: NDAI0J00510 (NDAI_0J00510).
  L-Proline <=> (S)-1-Pyrroline-5-carboxylate. L-Proline + NADP+ <=> (S)-1-Pyrroline-5-carboxylate + NADPH + H+ (R01251, EC 1.5.1.2). Catalysed by pyrroline-5-carboxylate reductase: NDAI0J00510.
  L-Proline <=> (S)-1-Pyrroline-5-carboxylate. L-Proline + Quinone <=> (S)-1-Pyrroline-5-carboxylate + Hydroquinone (R01253, EC 1.5.5.2). Catalysed by proline dehydrogenase: NDAI0C03800 (NDAI_0C03800), NDAI0H01650 (NDAI_0H01650).
  ATP + Glycerol <=> ADP + sn-Glycerol 3-phosphate (R00847, EC 2.7.1.30). Catalysed by glycerol kinase: NDAI0H00220 (NDAI_0H00220).
  Links sn-Glycerol 3-phosphate and Glycerol. sn-Glycerol 3-phosphate + H2O <=> Glycerol + Orthophosphate (R00841, EC 3.1.3.21). Catalysed by glycerol-1-phosphatase: NDAI0A02530 (NDAI_0A02530), NDAI0E04800 (NDAI_0E04800).
  ATP + Glycerone <=> ADP + Glycerone phosphate (R01011, EC 2.7.1.29). Catalysed by triose/dihydroxyacetone kinase / FAD-AMP lyase (cyclizing): NDAI0D03110 (NDAI_0D03110).
  ADP <=> ATP. ATP + H2O <=> ADP + Orthophosphate (R00086, EC 3.6.1.5). Catalysed by Golgi apyrase: NDAI0A08280 (NDAI_0A08280).
  Links 1-Acylglycerol and Glycerol. 1-Acylglycerol + H2O <=> Glycerol + Fatty acid (R01351, EC 3.1.1.23). Catalysed by acylglycerol lipase: NDAI0K02170 (NDAI_0K02170); acylglycerol lipase: NDAI0K01060 (NDAI_0K01060).
  Links D-Glyceraldehyde and D-Glycerate. D-Glyceraldehyde + NAD+ + H2O <=> D-Glycerate + NADH + H+ (R01752, EC 1.2.1.3). Catalysed by aldehyde dehydrogenase (NAD+): NDAI0A03250, NDAI0A08890, NDAI0E02900, NDAI0E04930, NDAI0H02390, NDAI0H03250.
  Links Glycerol and Glycerone. Glycerol + NADP+ <=> Glycerone + NADPH + H+ (R01039, EC 1.1.1.156). Catalysed by glycerol 2-dehydrogenase (NADP+): NDAI0B05670 (NDAI_0B05670), NDAI0C01600 (NDAI_0C01600).
  Links Triacylglycerol and 1,2-Diacyl-sn-glycerol. Triacylglycerol + H2O <=> 1,2-Diacyl-sn-glycerol + Fatty acid (R02250, EC 3.1.1.3). Catalysed by triacylglycerol lipase: NDAI0C00700 (NDAI_0C00700); TAG lipase / steryl ester hydrolase / phospholipase A2 / LPA acyltransferase: NDAI0E04990 (NDAI_0E04990), NDAI0F00390 (NDAI_0F00390); TAG lipase / lysophosphatidylethanolamine acyltransferase: NDAI0I02630 (NDAI_0I02630); lipase ATG15: NDAI0I00380 (NDAI_0I00380).
  1,2-Diacyl-sn-glycerol <=> Phosphatidate. Phosphatidate + H2O <=> 1,2-Diacyl-sn-glycerol + Orthophosphate (R02239, EC 3.1.3.4). Catalysed by phosphatidate phosphatase LPIN: NDAI0H03210 (NDAI_0H03210); diacylglycerol diphosphate phosphatase / phosphatidate phosphatase: NDAI0C03990 (NDAI_0C03990), NDAI0F04350 (NDAI_0F04350).
  CDP-diacylglycerol <=> Phosphatidylserine. CDP-diacylglycerol + L-Serine <=> CMP + Phosphatidylserine (R01800, EC 2.7.8.8). Catalysed by CDP-diacylglycerol---serine O-phosphatidyltransferase: NDAI0B05970 (NDAI_0B05970), NDAI0I02870 (NDAI_0I02870).
  Phosphatidylserine <=> Phosphatidylethanolamine. Phosphatidylserine <=> Phosphatidylethanolamine + CO2 (R02055, EC 4.1.1.65). Catalysed by phosphatidylserine decarboxylase: NDAI0D02040 (NDAI_0D02040), NDAI0F03290 (NDAI_0F03290).
  Phosphatidylethanolamine <=> Phosphatidate. Phosphatidylethanolamine + H2O <=> Ethanolamine + Phosphatidate (R02051, EC 3.1.4.4). Catalysed by phospholipase D1/2: NDAI0B05150 (NDAI_0B05150).
  Phosphatidate <=> CDP-diacylglycerol. CTP + Phosphatidate <=> Diphosphate + CDP-diacylglycerol (R01799, EC 2.7.7.41). Catalysed by phosphatidate cytidylyltransferase: NDAI0A07180 (NDAI_0A07180).
  Phosphatidylcholine <=> Phosphatidate. Phosphatidylcholine + H2O <=> Phosphatidate + Choline (R01310, EC 3.1.4.4). Catalysed by phospholipase D1/2: NDAI0B05150.
  Phosphatidate <=> 1-Acyl-sn-glycerol 3-phosphate. Phosphatidate + CoA <=> 1-Acyl-sn-glycerol 3-phosphate + Acyl-CoA (R02241, EC 2.3.1.51). Catalysed by lysophosphatidate acyltransferase: NDAI0D04480 (NDAI_0D04480), NDAI0F00220 (NDAI_0F00220); lysophospholipid acyltransferase: NDAI0K02680 (NDAI_0K02680); TAG lipase / steryl ester hydrolase / phospholipase A2 / LPA acyltransferase: NDAI0E04990, NDAI0F00390; 1-acylglycerol-3-phosphate O-acyltransferase: NDAI0B05750 (NDAI_0B05750).
  Links 1,2-Diacyl-sn-glycerol and Triacylglycerol. Phospholipid + 1,2-Diacyl-sn-glycerol <=> Lysophospholipid + Triacylglycerol (R05333, EC 2.3.1.158). Catalysed by phospholipid:diacylglycerol acyltransferase: NDAI0F01110 (NDAI_0F01110).
  1,2-Diacyl-sn-glycerol <=> Phosphatidate. CTP + 1,2-Diacyl-sn-glycerol <=> CDP + Phosphatidate (R09944, EC 2.7.1.174). Catalysed by diacylglycerol kinase (CTP): NDAI0E00540 (NDAI_0E00540).
  Phosphatidylcholine <=> (9Z,12Z,15Z)-Octadecatrienoic acid. Phosphatidylcholine + H2O <=> 1-Acyl-sn-glycero-3-phosphocholine + (9Z,12Z,15Z)-Octadecatrienoic acid (R07859, EC 3.1.1.4). Catalysed by TAG lipase / steryl ester hydrolase / phospholipase A2 / LPA acyltransferase: NDAI0E04990, NDAI0F00390.
  Phosphatidylethanolamine <=> Phosphatidyl-N-methylethanolamine. S-Adenosyl-L-methionine + Phosphatidylethanolamine <=> S-Adenosyl-L-homocysteine + Phosphatidyl-N-methylethanolamine (R02056, EC 2.1.1.17). Catalysed by phosphatidylethanolamine/phosphatidyl-N-methylethanolamine N-methyltransferase: NDAI0A03900 (NDAI_0A03900); phosphatidylethanolamine N-methyltransferase: NDAI0H00470 (NDAI_0H00470).
  Phosphatidyl-N-methylethanolamine <=> Phosphatidyl-N-dimethylethanolamine. S-Adenosyl-L-methionine + Phosphatidyl-N-methylethanolamine <=> S-Adenosyl-L-homocysteine + Phosphatidyl-N-dimethylethanolamine (R03424, EC 2.1.1.71). Catalysed by phosphatidylethanolamine/phosphatidyl-N-methylethanolamine N-methyltransferase: NDAI0A03900.
  Phosphatidyl-N-dimethylethanolamine <=> Phosphatidylcholine. S-Adenosyl-L-methionine + Phosphatidyl-N-dimethylethanolamine <=> S-Adenosyl-L-homocysteine + Phosphatidylcholine (R01320, EC 2.1.1.71). Catalysed by phosphatidylethanolamine/phosphatidyl-N-methylethanolamine N-methyltransferase: NDAI0A03900.
  ADP <=> ATP. ATP + NDP <=> ADP + Nucleoside triphosphate (R00331, EC 2.7.4.6). Catalysed by nucleoside-diphosphate kinase: NDAI0C00520 (NDAI_0C00520).
  L-Ornithine <=> L-Glutamate 5-semialdehyde. L-Ornithine + 2-Oxoglutarate <=> L-Glutamate 5-semialdehyde + L-Glutamate (R00667, EC 2.6.1.13). Catalysed by ornithine--oxo-acid transaminase: NDAI0J02700 (NDAI_0J02700).
  L-Glutamate 5-semialdehyde <=> L-Glutamyl 5-phosphate. L-Glutamate 5-semialdehyde + Orthophosphate + NADP+ <=> L-Glutamyl 5-phosphate + NADPH + H+ (R03313, EC 1.2.1.41). Catalysed by glutamate-5-semialdehyde dehydrogenase: NDAI0A08630 (NDAI_0A08630).
  L-Glutamate 5-semialdehyde <=> N-Acetyl-L-glutamate 5-semialdehyde. Acetyl-CoA + L-Glutamate 5-semialdehyde <=> CoA + N-Acetyl-L-glutamate 5-semialdehyde (R12085, EC 2.3.1.271). Catalysed by L-glutamate-5-semialdehyde N-acetyltransferase: NDAI0E01220 (NDAI_0E01220).
  N-Acetyl-L-glutamate 5-semialdehyde <=> N-Acetyl-L-glutamate 5-phosphate. N-Acetyl-L-glutamate 5-semialdehyde + Orthophosphate + NADP+ <=> N-Acetyl-L-glutamate 5-phosphate + NADPH + H+ (R03443, EC 1.2.1.38). Catalysed by N-acetyl-gamma-glutamyl-phosphate reductase / acetylglutamate kinase: NDAI0E04870.
  L-Ornithine <=> Putrescine. L-Ornithine <=> Putrescine + CO2 (R00670, EC 4.1.1.17). Catalysed by ornithine decarboxylase: NDAI0D04570 (NDAI_0D04570).
  S-Adenosylmethioninamine + Putrescine <=> Spermidine. S-Adenosylmethioninamine + Putrescine <=> 5'-Methylthioadenosine + Spermidine (R01920, EC 2.5.1.16). Catalysed by spermidine synthase: NDAI0A07920 (NDAI_0A07920).
  sn-Glycerol 3-phosphate <=> Glycerone phosphate. sn-Glycerol 3-phosphate + NAD+ <=> Glycerone phosphate + NADH + H+ (R00842, EC 1.1.1.8). Catalysed by glycerol-3-phosphate dehydrogenase (NAD+): NDAI0A06640 (NDAI_0A06640), NDAI0G02970 (NDAI_0G02970).
  sn-Glycerol 3-phosphate <=> Glycerone phosphate. sn-Glycerol 3-phosphate + FAD <=> Glycerone phosphate + FADH2 (R00848, EC 1.1.5.3). Catalysed by glycerol-3-phosphate dehydrogenase: NDAI0F00210 (NDAI_0F00210).
  sn-Glycerol 3-phosphate <=> 1-Acyl-sn-glycerol 3-phosphate. sn-Glycerol 3-phosphate + Acyl-CoA <=> 1-Acyl-sn-glycerol 3-phosphate + CoA (R00851, EC 2.3.1.15). Catalysed by glycerol-3-phosphate O-acyltransferase / dihydroxyacetone phosphate acyltransferase: NDAI0A03280 (NDAI_0A03280), NDAI0H00720 (NDAI_0H00720).
  D-Ribulose 5-phosphate <=> D-Xylulose 5-phosphate (R01529, EC 5.1.3.1). Catalysed by ribulose-phosphate 3-epimerase: NDAI0G06080 (NDAI_0G06080).
